EMBL GEMs Erythrobacter litoralis DSM 8509: Central Metabolism
Organism: Erythrobacter litoralis DSM 8509
3 reactions and 4 genes.
The model file names no subsystems; reactions are grouped by the subsystem or pathway that their identifiers have in BiGG, VMH, KEGG or MetaCyc, so a group may be only a fragment of its pathway.

- Flavin adenine dinucleotide oxidized + Glycerol 3-phosphate => Dihydroxyacetone phosphate + Flavin adenine dinucleotide reduced in the cytosol. Glycerol-3-phosphate dehydrogenase (FAD) (EC 1.1.99.5), encoded by WP_034904259.1.
- Acetoacetate + Succinyl-CoA => Acetoacetyl-CoA + Succinate in the cytosol. 3-oxoacid CoA-transferase (Succinyl-CoA: acetoacetate) (EC 2.8.3.5), encoded by WP_034906551.1 or (WP_034906551.1 and WP_034906553.1).
- ATP + Phosphate + Pyruvate => AMP + H+ + Phosphoenolpyruvate + Diphosphate in the cytosol. Pyruvate,phosphate dikinase. (EC 2.7.9.1), encoded by WP_051697629.1.